Pathway: Polyketide sugar unit biosynthesis - Flavobacterium psychrophilum FPG101
KEGG pathway fpy00523
Organism: Flavobacterium psychrophilum FPG101 (Prokaryotes > Bacteria > Bacteroidota > Flavobacterium)
The steps and any description are KEGG's general ones. This genome's genes are matched to them by orthology.
Class: Metabolism > Metabolism of terpenoids and polyketides

[dTDP-L-Rha biosynthesis, Glc-1P => dTDP-L-Rha (module M00793, complete in this genome)]
1) D-Glucose 1-phosphate => dTDP-glucose. dTTP + D-Glucose 1-phosphate <=> Diphosphate + dTDP-glucose (R02328, EC 2.7.7.24). Catalysed by glucose-1-phosphate thymidylyltransferase: FPG101_11050, FPG101_12910.
2) dTDP-glucose => dTDP-4-oxo-6-deoxy-D-glucose. dTDP-glucose <=> dTDP-4-oxo-6-deoxy-D-glucose + H2O (R06513, EC 4.2.1.46). Catalysed by dTDP-glucose 4,6-dehydratase: FPG101_11055, FPG101_13055.
3) dTDP-4-oxo-6-deoxy-D-glucose <=> dTDP-4-dehydro-beta-L-rhamnose (R06514, EC 5.1.3.13). Catalysed by dTDP-4-dehydrorhamnose 3,5-epimerase: FPG101_13065.
4) dTDP-4-dehydro-beta-L-rhamnose => dTDP-L-rhamnose. dTDP-L-rhamnose + NADP+ <=> dTDP-4-dehydro-beta-L-rhamnose + NADPH + H+ (R02777, EC 1.1.1.133). Catalysed by dTDP-4-dehydrorhamnose reductase: FPG101_13060.

[Modules complete in this genome]
- dTDP-L-Rha biosynthesis, Glc-1P => dTDP-L-Rha (M00793)
